One subsystem of Tissue (WalhoutLab/eFPA), a genome-scale metabolic model of an organism or community that the file does not name: 54 reactions and 51 genes.

reaction | equation | compartment | EC | gene rule | PMID
RC00751_I | L-Threonine <-> Glycine + Acetaldehyde | cytosol | 4.1.2.5 | R102.4_I | -
RC06171_I | L-Allo-threonine <-> Glycine + Acetaldehyde | cytosol | 4.1.2.5 | R102.4_I | -
RC00366_I | H2O + Glycine + O2 -> Hydrogen peroxide + Ammonium + Glyoxylate | cytosol | 1.4.3.3 | daao-1_I | -
RC00945_I | L-Serine + 5,6,7,8-Tetrahydrofolate <-> H2O + Glycine + 5,10-Methylenetetrahydrofolate | cytosol | 2.1.2.1 | mel-32_I | -
RC00751_X | L-Threonine <-> Glycine + Acetaldehyde | cytosol | 4.1.2.5 | R102.4_X | -
RC06171_X | L-Allo-threonine <-> Glycine + Acetaldehyde | cytosol | 4.1.2.5 | R102.4_X | -
RC00366_X | H2O + O2 + Glycine -> Hydrogen peroxide + Ammonium + Glyoxylate | cytosol | 1.4.3.3 | daao-1_X | -
RC00945_X | L-Serine + 5,6,7,8-Tetrahydrofolate <-> H2O + Glycine + 5,10-Methylenetetrahydrofolate | cytosol | 2.1.2.1 | mel-32_X | -
RC00996_I | L-Threonine -> Ammonium + 2-Oxobutanoate | cytosol | 4.3.1.19 | K01C8.1_I or Y51H7C.9_I | -
RC00996_X | L-Threonine -> Ammonium + 2-Oxobutanoate | cytosol | 4.3.1.19 | K01C8.1_X or Y51H7C.9_X | -
RC01514_I | ATP + (R)-Glycerate -> ADP + H+ + 3-Phospho-D-glycerate | cytosol | 2.7.1.31 | C13B9.2_I | -
RC01513_I | NAD+ + 3-Phospho-D-glycerate <-> H+ + NADH + 3-Phosphohydroxypyruvate | cytosol | 1.1.1.95 | C31C9.2_I | -
RC04173_I | L-Glutamate + 3-Phosphohydroxypyruvate <-> O-Phospho-L-serine + 2-Oxoglutarate | cytosol | 2.6.1.52 | F26H9.5_I | -
RC00582_I | H2O + O-Phospho-L-serine -> Phosphate + L-Serine | cytosol | 3.1.3.3 | Y62E10A.13_I | -
RC00220_I | L-Serine -> Pyruvate + Ammonium | cytosol | 4.3.1.19 | K01C8.1_I or Y51H7C.9_I | -
RC00585_I | L-Serine + Pyruvate <-> L-Alanine + Hydroxypyruvate | cytosol | 2.6.1.51 | agxt-1_I | -
RC01290_I | L-Serine + L-Homocysteine <-> H2O + L-Cystathionine | cytosol | 4.2.1.22 | cbs-1_I or cbs-2_I | -
RC01001_I | H2O + L-Cystathionine -> L-Cysteine + Ammonium + 2-Oxobutanoate | cytosol | 4.4.1.1 | cbl-1_I or cth-1_I or cth-2_I | -
RC01514_X | ATP + (R)-Glycerate -> ADP + H+ + 3-Phospho-D-glycerate | cytosol | 2.7.1.31 | C13B9.2_X | -
RC01513_X | NAD+ + 3-Phospho-D-glycerate <-> H+ + NADH + 3-Phosphohydroxypyruvate | cytosol | 1.1.1.95 | C31C9.2_X | -
RC04173_X | L-Glutamate + 3-Phosphohydroxypyruvate <-> 2-Oxoglutarate + O-Phospho-L-serine | cytosol | 2.6.1.52 | F26H9.5_X | -
RC00582_X | H2O + O-Phospho-L-serine -> Phosphate + L-Serine | cytosol | 3.1.3.3 | Y62E10A.13_X | -
RC00220_X | L-Serine -> Ammonium + Pyruvate | cytosol | 4.3.1.19 | K01C8.1_X or Y51H7C.9_X | -
RC00585_X | Pyruvate + L-Serine <-> L-Alanine + Hydroxypyruvate | cytosol | 2.6.1.51 | agxt-1_X | -
RC01290_X | L-Homocysteine + L-Serine <-> H2O + L-Cystathionine | cytosol | 4.2.1.22 | cbs-1_X or cbs-2_X | -
RC01001_X | H2O + L-Cystathionine -> Ammonium + L-Cysteine + 2-Oxobutanoate | cytosol | 4.4.1.1 | cbl-1_X or cth-1_X or cth-2_X | -
RC02529_I | H2O + O2 + Aminoacetone -> Hydrogen peroxide + Ammonium + Methylglyoxal | cytosol | 1.4.3.4 | amx-2_I | -
RC02529_X | H2O + O2 + Aminoacetone -> Hydrogen peroxide + Ammonium + Methylglyoxal | cytosol | 1.4.3.4 | amx-2_X | -
RM00585_I | Pyruvate + L-Serine <-> L-Alanine + Hydroxypyruvate | mitochondrion | 2.6.1.51 | agxt-1_I | -
RM00585_X | Pyruvate + L-Serine <-> L-Alanine + Hydroxypyruvate | mitochondrion | 2.6.1.51 | agxt-1_X | -
RM00751_I | L-Threonine <-> Glycine + Acetaldehyde | mitochondrion | 4.1.2.5 | R102.4_I | -
RM00371_I | Acetyl-CoA + Glycine <-> CoA + L-2-Amino-3-oxobutanoate | mitochondrion | 2.3.1.29 | T25B9.1_I | -
RM01465_I | NAD+ + L-Threonine <-> H+ + NADH + L-2-Amino-3-oxobutanoate | mitochondrion | 1.1.1.103 | F08F3.4_I | -
RM03758_I | H+ + L-2-Amino-3-oxobutanoate -> CO2 + Aminoacetone | mitochondrion | - | NA | -
RM02529_I | H2O + O2 + Aminoacetone -> Ammonium + Hydrogen peroxide + Methylglyoxal | mitochondrion | 1.4.3.4 | amx-2_I | -
RM00945_I | L-Serine + 5,6,7,8-Tetrahydrofolate <-> H2O + Glycine + 5,10-Methylenetetrahydrofolate | mitochondrion | 2.1.2.1 | mel-32_I | -
RM03425_I | H+ + Glycine + Lipoylprotein <-> CO2 + S-Aminomethyldihydrolipoylprotein | mitochondrion | 1.4.4.2 | gldc-1_I and (gcsh-1_I or gcsh-2_I) | -
RM04125_I | 5,6,7,8-Tetrahydrofolate + S-Aminomethyldihydrolipoylprotein <-> Ammonium + 5,10-Methylenetetrahydrofolate + Dihydrolipolprotein | mitochondrion | 2.1.2.10 | gcst-1_I and (gcsh-1_I or gcsh-2_I) | -
RM03815_I | NAD+ + Dihydrolipolprotein <-> H+ + NADH + Lipoylprotein | mitochondrion | 1.8.1.4 | dld-1_I and (gcsh-1_I or gcsh-2_I) | -
RM00751_X | L-Threonine <-> Glycine + Acetaldehyde | mitochondrion | 4.1.2.5 | R102.4_X | -
RM00371_X | Acetyl-CoA + Glycine <-> CoA + L-2-Amino-3-oxobutanoate | mitochondrion | 2.3.1.29 | T25B9.1_X | -
RM01465_X | NAD+ + L-Threonine <-> H+ + NADH + L-2-Amino-3-oxobutanoate | mitochondrion | 1.1.1.103 | F08F3.4_X | -
RM03758_X | H+ + L-2-Amino-3-oxobutanoate -> CO2 + Aminoacetone | mitochondrion | - | NA | -
RM02529_X | H2O + O2 + Aminoacetone -> Ammonium + Hydrogen peroxide + Methylglyoxal | mitochondrion | 1.4.3.4 | amx-2_X | -
RM00945_X | L-Serine + 5,6,7,8-Tetrahydrofolate <-> H2O + Glycine + 5,10-Methylenetetrahydrofolate | mitochondrion | 2.1.2.1 | mel-32_X | -
RM03425_X | H+ + Glycine + Lipoylprotein <-> CO2 + S-Aminomethyldihydrolipoylprotein | mitochondrion | 1.4.4.2 | gldc-1_X and (gcsh-1_X or gcsh-2_X) | -
RM04125_X | 5,6,7,8-Tetrahydrofolate + S-Aminomethyldihydrolipoylprotein <-> Ammonium + 5,10-Methylenetetrahydrofolate + Dihydrolipolprotein | mitochondrion | 2.1.2.10 | gcst-1_X and (gcsh-1_X or gcsh-2_X) | -
RM03815_X | NAD+ + Dihydrolipolprotein <-> H+ + NADH + Lipoylprotein | mitochondrion | 1.8.1.4 | dld-1_X and (gcsh-1_X or gcsh-2_X) | -
RM01025_I | FAD + Choline <-> Betaine aldehyde + FADH2 | mitochondrion | 1.1.99.1 | C34C6.4_I | -
RM02565_I | H2O + NAD+ + Betaine aldehyde -> 2 H+ + NADH + Glycine betaine | mitochondrion | 1.2.1.8 | alh-9_I | -
RM02566_I | H2O + NADP+ + Betaine aldehyde -> 2 H+ + NADPH + Glycine betaine | mitochondrion | 1.2.1.8 | alh-9_I | -
RM01025_X | FAD + Choline <-> Betaine aldehyde + FADH2 | mitochondrion | 1.1.99.1 | C34C6.4_X | -
RM02565_X | H2O + NAD+ + Betaine aldehyde -> 2 H+ + NADH + Glycine betaine | mitochondrion | 1.2.1.8 | alh-9_X | -
RM02566_X | H2O + NADP+ + Betaine aldehyde -> 2 H+ + NADPH + Glycine betaine | mitochondrion | 1.2.1.8 | alh-9_X | -

Subsystem: Glycine, serine and threonine metabolism